Path2Models BMID000000141009: Folate biosynthesis
Organism: Thermovirga lienii (strain ATCC BAA-1197 / DSM 17291 / Cas60314)
17 reactions and 14 genes.
The model assigns no subsystems; reactions are grouped by the KEGG pathway of their KEGG reaction, so a group may be only a fragment of its pathway. Arrows are two-way because the pipeline did not curate directions.

1. 7,8-dihydropteroate:L-glutamate ligase (ADP-forming) (MNXR32670_i), EC 6.3.2.12, 6.3.2.17
   H(+) + dihydrofolate(2-) + ADP + phosphate <-> ATP + L-glutamate + 7,8-dihydropteroate  (intracellular)
   Genes: Tlie_1063 or MetaCyc_GH7T_1098_MONOMER

2. 2-amino-4-hydroxy-6-hydroxymethyl-7,8-dihydropteridine-diphosphate:4-aminobenzoate 2-amino-4-hydroxydihydropteridine-6-methenyltransferase (MNXR55231_i), EC 2.5.1.15
   2-Amino-4-hydroxy-6-hydroxymethyl-7,8-dihydropteridine diphosphate + 4-aminobenzoate <-> diphosphate(3-) + 7,8-dihydropteroate  (intracellular)
   Genes: Tlie_1356 or MetaCyc_GH7T_1409_MONOMER

3. 2-amino-4-hydroxy-6-hydroxymethyl-7,8-dihydropteridine:4-aminobenzoate 2-amino-4-hydroxydihydropteridine-6-methenyltransferase (MNXR1587_i), EC 2.5.1.15
   H2O + 7,8-dihydropteroate <-> 4-aminobenzoate + 2-amino-6-(hydroxymethyl)-7,8-dihydropteridin-4-ol  (intracellular)
   Genes: Tlie_1356

4. ATP:2-amino-4-hydroxy-6-hydroxymethyl-7,8-dihydropteridine 6'-pyrophosphotransferase (MNXR55638_i), EC 2.7.6.3
   H(+) + 2-Amino-4-hydroxy-6-hydroxymethyl-7,8-dihydropteridine diphosphate + AMP <-> ATP + 2-amino-6-(hydroxymethyl)-7,8-dihydropteridin-4-ol  (intracellular)
   Genes: Tlie_1357 or MetaCyc_GH7T_1410_MONOMER

5. 2-amino-4-hydroxy-6-(D-erythro-1,2,3-trihydroxypropyl)-7,8-dihydropteridine glycolaldehyde-lyase (MNXR1567_i), EC 4.1.2.25
   7,8-dihydroneopterin <-> glycolaldehyde + 2-amino-6-(hydroxymethyl)-7,8-dihydropteridin-4-ol  (intracellular)
   Genes: MetaCyc_GH7T_1409_MONOMER

6. 4-amino-4-deoxychorismate pyruvate-lyase (MNXR467_i), EC 4.1.3.38
   H(+) + pyruvate + 4-aminobenzoate <-> 4-amino-4-deoxychorismate(1-)  (intracellular)
   Genes: MetaCyc_GH7T_1052_MONOMER

7. chorismate:L-glutamine aminotransferase (MNXR30623_i), EC 2.6.1.85
   chorismate(2-) + L-glutamine zwitterion <-> 4-amino-4-deoxychorismate(1-) + L-glutamate  (intracellular)
   Genes: MetaCyc_GH7T_1904_MONOMER

8. Tetrahydrofolyl-[Glu](n):L-glutamate gamma-ligase (ADP-forming) (MNXR36005_i), EC 6.3.2.17
   Tetrahydrofolyl-[Glu](n) + ATP + L-glutamate <-> Tetrahydrofolyl-[Glu](n) + ADP + phosphate  (intracellular)
   Genes: Tlie_1063

9. Tetrahydrofolate:L-glutamate gamma-ligase (ADP-forming) (MNXR55940_i), EC 6.3.2.17
   ATP + (6S)-5,6,7,8-tetrahydrofolate + L-glutamate <-> a tetrahydrofolate-glutamate + ADP + phosphate  (intracellular)
   Genes: Tlie_1063

10. GTP 8,9-lyase (cyclic pyranopterin monophosphate-forming) (MNXR61132_i), EC 4.1.99.18
   H2O + GTP <-> diphosphate(3-) + cyclic pyranopterin monophosphate hydrate  (intracellular)
   Genes: Tlie_0988 or Tlie_0989

11. R09395 (MNXR61133_i)
   cyclic pyranopterin monophosphate hydrate + 2 a sulfur acceptor <-> Molybdopterin  (intracellular)
   Genes: Tlie_1913

12. R04638 (MNXR1717_i), EC 3.6.1.-, 3.6.1.n4
   H2O + 7,8-dihydroneopterin 3'-triphosphate(4-) <-> H(+) + diphosphate(3-) + 7,8-dihydroneopterin 3'-phosphate(2-)  (intracellular)

13. R04621 (MNXR1716_i), EC 3.6.1.-
   phosphate + 7,8-dihydroneopterin <-> 7,8-dihydroneopterin 3'-phosphate(2-) + H2O  (intracellular)

14. 7-aminomethyl-7-carbaguanine:NADP+ oxidoreductase (MNXR8748_i), EC 1.7.1.13
   3 H(+) + 7-cyano-7-deazaguanine + 2 NADPH <-> 7-ammoniomethyl-7-deazaguanine + 2 NADP(+)  (intracellular)

15. 5,6,7,8-tetrahydrofolate:NADP+ oxidoreductase (MNXR1561_i), EC 1.5.1.3
   H(+) + dihydrofolate(2-) + NADPH <-> NADP(+) + (6S)-5,6,7,8-tetrahydrofolate  (intracellular)
   Genes: MetaCyc_GH7T_1146_MONOMER

16. 2-amino-4-hydroxy-6-(erythro-1,2,3-trihydroxypropyl) dihydropteridine triphosphate lyase (MNXR4511_i), EC 4.2.3.12
   H(+) + triphosphate(4-) + 6-pyruvoyl-5,6,7,8-tetrahydropterin <-> H(+) + 7,8-dihydroneopterin 3'-triphosphate(4-)  (intracellular)
   Genes: Tlie_1308 or MetaCyc_GH7T_1361_MONOMER

17. 7,8-dihydroneopterin 3'-triphosphate acetaldehyde-lyase (6-carboxy-5,6,7,8-tetrahydropterin and triphosphate-forming) (MNXR19140_i), EC 4.1.2.50
   H(+) + H2O + 7,8-dihydroneopterin 3'-triphosphate(4-) <-> 2 H(+) + 6-carboxy-5,6,7,8-tetrahydropterin + triphosphate(4-) + acetaldehyde  (intracellular)
   Genes: Tlie_1308

Genes: Tlie_1063, MetaCyc_GH7T_1098_MONOMER, Tlie_1356, MetaCyc_GH7T_1409_MONOMER, Tlie_1357, MetaCyc_GH7T_1410_MONOMER, Tlie_1308, MetaCyc_GH7T_1361_MONOMER, Tlie_0988, Tlie_0989, Tlie_1913, MetaCyc_GH7T_1904_MONOMER, MetaCyc_GH7T_1052_MONOMER, MetaCyc_GH7T_1146_MONOMER